1653434.0 (lanl/friendlyNets): D-Glutamine and D-glutamate metabolism
Organism: Sellimonas intestinalis
3 reactions and 3 genes.
The model file names no subsystems; reactions are grouped by the subsystem or pathway that their identifiers have in BiGG, VMH, KEGG or MetaCyc, so a group may be only a fragment of its pathway.

reaction | equation | compartment | EC | gene rule | PMID
rxn02286_c0: UDP-N-acetylmuramate:L-alanine ligase (ADP-forming) | UDP-MurNAc + ATP + L-Alanine -> UDP-N-acetylmuramoyl-L-alanine + ADP + Phosphate + H+ | cytosol | 6.3.2.8 | UOX63039.1 | -
rxn02008_c0: UDP-N-acetylmuramoyl-L-alanine:D-glutamate ligase(ADP-forming) | D-Glutamate + ATP + UDP-N-acetylmuramoyl-L-alanine -> ADP + Phosphate + H+ + UDP-N-acetylmuramoyl-L-alanyl-D-glutamate | cytosol | 6.3.2.9 | UOX61405.1 | -
rxn00193_c0: glutamate racemase | L-Glutamate <-> D-Glutamate | cytosol | 5.1.1.3 | UOX63492.1 | -

Genes: UOX63039.1, UOX61405.1, UOX63492.1